One subsystem of Gut microbiome atlas model msp_0540, a genome-scale metabolic model of [Clostridium] sp. CAG:448 (metagenomic species pangenome msp_0540): 5 reactions.
The model file names no subsystems; reactions are grouped by the subsystem or pathway that their identifiers have in BiGG, VMH, KEGG or MetaCyc, so a group may be only a fragment of its pathway.

reaction | equation | compartment | EC | gene rule | PMID
L-Tryptophan:oxygen 2-oxidoreductase(decarboxylating) | O2 + L-Tryptophan → H2O + CO2 + Indole-3-acetamide | cytosol | 1.13.12.3 | - | -
Indole-3-acetamide amidohydrolase | H2O + Indole-3-acetamide → NH3 + Indoleacetate | cytosol | 3.5.1.4 | - | -
N-Formylanthranilate amidohydrolase | H2O + Formylanthranilate ⇌ Formate + H+ + Anthranilate | cytosol | 3.5.1.9 | - | -
N-Formyl-L-kynurenine amidohydrolase | H2O + N-Formylkynurenine ⇌ Formate + H+ + L-Kynurenine | cytosol | 3.5.1.9 | - | -
Aryl-formylamine amidohydrolase | H2O + 5-Hydroxy-N-formylkynurenine ⇌ Formate + H+ + 5-Hydroxykynurenine | cytosol | 3.5.1.9 | - | -

Subsystem: Tryptophan metabolism